Path2Models BMID000000142369: Limonene and pinene degradation
Organism: Mycobacterium bovis BCG str. Korea 1168P
4 reactions and 22 genes.
The model assigns no subsystems; reactions are grouped by the KEGG pathway of their KEGG reaction, so a group may be only a fragment of its pathway. Arrows are two-way because the pipeline did not curate directions.

1. limonene-1,2-epoxide hydrolase (MNXR9824_i), EC 3.3.2.8
   H2O + (4R)-limonene 1beta,2beta-epoxide <-> (1S,2S,4R)-limonene-1,2-diol  (intracellular)
   Genes: K60_028330
   KEGG R05784

2. trans-2-Methyl-5-isopropylhexa-2,5-dienoyl-CoA hydro-lyase (MNXR4971_i), EC 4.2.1.17
   3-Hydroxy-2,6-dimethyl-5-methylene-heptanoyl-CoA <-> trans-2-Methyl-5-isopropylhexa-2,5-dienoyl-CoA + H2O  (intracellular)
   Genes: K60_004810 or K60_006720 or K60_007180 or K60_007200 or K60_009180 or K60_009660 or K60_010410 or K60_011500 or K60_011510 or K60_012280 or K60_012290 or K60_015780 or K60_020270 or K60_025810 or K60_027710 or K60_029300 or K60_031520 or K60_035130 or K60_036500 or K60_036880 or K60_039160
   KEGG R06412

3. cis-2-Methyl-5-isopropylhexa-2,5-dienoyl-CoA hydro-lyase (MNXR1023_i), EC 4.2.1.17
   3-Hydroxy-2,6-dimethyl-5-methylene-heptanoyl-CoA <-> cis-2-Methyl-5-isopropylhexa-2,5-dienoyl-CoA + H2O  (intracellular)
   Genes: K60_004810 or K60_006720 or K60_007180 or K60_007200 or K60_009180 or K60_009660 or K60_010410 or K60_011500 or K60_011510 or K60_012280 or K60_012290 or K60_015780 or K60_020270 or K60_025810 or K60_027710 or K60_029300 or K60_031520 or K60_035130 or K60_036500 or K60_036880 or K60_039160
   KEGG R06411

4. limonene-1,2-epoxide hydrolase (MNXR9821_i), EC 3.3.2.8
   H2O + a (4S)-1,2-epoxymenth-8-ene <-> (1R,2R,4S)-limonene-1,2-diol  (intracellular)
   Genes: K60_028330
   KEGG R09387

Genes: K60_028330, K60_004810, K60_006720, K60_007180, K60_007200, K60_009180, K60_009660, K60_010410, K60_011500, K60_011510, K60_012280, K60_012290, K60_015780, K60_020270, K60_025810, K60_027710, K60_029300, K60_031520, K60_035130, K60_036500, K60_036880, K60_039160